Path2Models BMID000000141201: Methane metabolism
Organism: Oscillibacter valericigenes (strain DSM 18026 / NBRC 101213 / Sjm18-20)
21 reactions and 73 genes.
The model assigns no subsystems; reactions are grouped by the KEGG pathway of their KEGG reaction, so a group may be only a fragment of its pathway. Arrows are two-way because the pipeline did not curate directions.

1. D-fructose-1,6-bisphosphate D-glyceraldehyde-3-phosphate-lyase (glycerone-phosphate-forming), EC 4.1.2.13
   D-fructofuranose 1,6-bisphosphate(4-) <-> D-glyceraldehyde 3-phosphate + glycerone phosphate  (intracellular)
   Genes: OBV_22970 or MetaCyc_GJWX_3394_MONOMER or MetaCyc_GJWX_3965_MONOMER or MetaCyc_GJWX_4191_MONOMER or MetaCyc_GJWX_4583_MONOMER or MetaCyc_GJWX_2335_MONOMER
   KEGG R01068, R01070

2. ATP:D-fructose-6-phosphate 1-phosphotransferase, EC 2.7.1.11
   H(+) + D-fructofuranose 1,6-bisphosphate(4-) + ADP <-> ATP + beta-D-fructofuranose 6-phosphate(2-)  (intracellular)
   Genes: OBV_22980 or MetaCyc_GJWX_2336_MONOMER
   KEGG R00756, R04779

3. D-Fructose-1,6-bisphosphate 1-phosphohydrolase, EC 3.1.3.11
   H2O + D-fructofuranose 1,6-bisphosphate(4-) <-> beta-D-fructofuranose 6-phosphate(2-) + phosphate  (intracellular)
   Genes: OBV_22980 or MetaCyc_GJWX_4605_MONOMER
   KEGG R00762, R04780

4. 3-Phosphoserine:2-oxoglutarate aminotransferase, EC 2.6.1.52
   2-oxoglutarate + O-phospho-L-serine <-> 3-phospho-hydroxypyruvate + L-glutamate  (intracellular)
   Genes: OBV_26750 or MetaCyc_GJWX_2714_MONOMER
   KEGG R04173

5. 3-Phospho-D-glycerate:NAD+ 2-oxidoreductase, EC 1.1.1.95
   H(+) + NADH(2-) + 3-phospho-hydroxypyruvate <-> 3-phospho-D-glycerate + NAD(+)  (intracellular)
   Genes: OBV_03800 or OBV_10850 or OBV_11560 or OBV_24290 or OBV_26760 or OBV_40110 or OBV_45110 or MetaCyc_GJWX_4574_MONOMER or MetaCyc_GJWX_4576_MONOMER or MetaCyc_GJWX_4577_MONOMER
   KEGG R01513

6. 2-Phospho-D-glycerate 2,3-phosphomutase, EC 5.4.2.1, 5.4.2.4
   3-phospho-D-glycerate <-> 2-phospho-D-glycerate  (intracellular)
   Genes: OBV_03020 or OBV_14940 or OBV_41940 or MetaCyc_GJWX_307_MONOMER or MetaCyc_GJWX_1520_MONOMER or MetaCyc_GJWX_4255_MONOMER
   KEGG R01518

7. 2-phospho-D-glycerate hydro-lyase (phosphoenolpyruvate-forming), EC 4.2.1.11
   H2O + phosphoenolpyruvate <-> 2-phospho-D-glycerate  (intracellular)
   KEGG R00658

8. (S)-malate:NAD+ oxidoreductase, EC 1.1.1.299, 1.1.1.37, 1.1.1.38
   H(+) + NADH(2-) + oxaloacetate <-> NAD(+) + (S)-malate  (intracellular)
   Genes: MetaCyc_GJWX_3413_MONOMER
   KEGG R00342

9. Formate:NAD+ oxidoreductase, EC 1.2.1.2
   formate + NAD(+) <-> NADH(2-) + CO(2)  (intracellular)
   Genes: MetaCyc_GJWX_695_MONOMER
   KEGG R00519

10. pyruvate:ferredoxin 2-oxidoreductase (CoA-acetylating), EC 1.2.7.-, 1.2.7.1
   H(+) + CO(2) + reduced ferredoxin + acetyl-CoA(4-) <-> CoA + oxidized ferredoxin + pyruvate  (intracellular)
   Genes: OBV_04850 or OBV_04860 or OBV_04870 or OBV_04880 or OBV_13470 or OBV_13480 or OBV_13490 or OBV_13500 or OBV_17520 or OBV_20500 or OBV_21280 or OBV_21290 or OBV_21350 or OBV_21360 or OBV_21370 or OBV_21380 or OBV_26970 or OBV_26990 or OBV_38920 or OBV_40980 or OBV_35340 or OBV_45490 or MetaCyc_GJWX_502_MONOMER or MetaCyc_GJWX_503_MONOMER or MetaCyc_GJWX_504_MONOMER or MetaCyc_GJWX_505_MONOMER or MetaCyc_GJWX_1373_MONOMER or MetaCyc_GJWX_1374_MONOMER or MetaCyc_GJWX_1375_MONOMER or MetaCyc_GJWX_1376_MONOMER
   KEGG R01196

11. carbon-monoxide,water:ferredoxin oxidoreductase, EC 1.2.7.4
   CO(2) + reduced ferredoxin <-> oxidized ferredoxin + H2O + carbon monoxide(1+)  (intracellular)
   Genes: OBV_12080 or OBV_17280
   KEGG R07157

12. carbon monoxide dehydrogenase/acetyl-CoA synthase (CODH/ACS), EC 1.2.7.4, 1.2.99.2, 2.1.1.245, 2.3.1.-, 2.3.1.169
   H(+) + acetyl-CoA(4-) + 5,6,7,8-tetrahydromethanopterin(3-) <-> CoA + 5-methyl-5,6,7,8-tetrahydromethanopterin + carbon monoxide(1+)  (intracellular)
   Genes: OBV_12080 or OBV_17280
   KEGG R09096

13. ATP:pyruvate,water phosphotransferase, EC 2.7.9.2
   H2O + pyruvate + ATP <-> 2 H(+) + AMP + phosphoenolpyruvate + phosphate  (intracellular)
   Genes: OBV_27990 or MetaCyc_GJWX_4624_MONOMER
   KEGG R00199

14. acetyl-CoA:phosphate acetyltransferase, EC 2.3.1.8
   CoA + acetyl phosphate(2-) <-> acetyl-CoA(4-) + phosphate  (intracellular)
   Genes: OBV_01450 or MetaCyc_GJWX_146_MONOMER
   KEGG R00230

15. Acetate:CoA ligase (AMP-forming), EC 6.2.1.1
   diphosphate(3-) + AMP + acetyl-CoA(4-) <-> CoA + acetate + ATP  (intracellular)
   KEGG R00235

16. ATP:acetate phosphotransferase, EC 2.7.2.1, 2.7.2.15
   acetyl phosphate(2-) + ADP <-> acetate + ATP  (intracellular)
   Genes: OBV_33950 or MetaCyc_GJWX_3441_MONOMER
   KEGG R00315

17. S-(hydroxymethyl)glutathione synthase, EC 4.4.1.22
   formaldehyde + glutathione <-> S-(hydroxymethyl)glutathione(1-)  (intracellular)
   KEGG R06982

18. O-phospho-L-serine phosphohydrolase, EC 3.1.3.2, 3.1.3.26, 3.1.3.3, 3.1.3.8
   H2O + O-phospho-L-serine <-> L-serine + phosphate  (intracellular)
   KEGG R00582

19. 5,10-Methylenetetrahydrofolate:glycine hydroxymethyltransferase, EC 2.1.2.1
   (6R)-5,10-methylenetetrahydrofolate + H2O + glycine <-> L-serine + (6S)-5,6,7,8-tetrahydrofolate  (intracellular)
   Genes: OBV_15680 or OBV_16360 or OBV_38960 or MetaCyc_GJWX_1594_MONOMER or MetaCyc_GJWX_1662_MONOMER or MetaCyc_GJWX_3955_MONOMER
   KEGG R00945

20. 5,10-methylenetetrahydromethanopterin:glycine hydroxymethyltransferase, EC 2.1.2.-, 2.1.2.1
   H2O + glycine + 5,10-methylenetetrahydromethanopterin(3-) <-> L-serine + 5,6,7,8-tetrahydromethanopterin(3-)  (intracellular)
   Genes: OBV_15680 or OBV_16360
   KEGG R09099

21. L-Serine:glyoxylate aminotransferase, EC 2.6.1.45
   L-serine + glyoxylate <-> glycine + 3-hydroxypyruvate  (intracellular)
   Genes: OBV_15680 or OBV_16360
   KEGG R00588

Genes: OBV_22970, MetaCyc_GJWX_3394_MONOMER, MetaCyc_GJWX_3965_MONOMER, MetaCyc_GJWX_4191_MONOMER, MetaCyc_GJWX_4583_MONOMER, MetaCyc_GJWX_2335_MONOMER, OBV_03020, OBV_14940, OBV_41940, MetaCyc_GJWX_307_MONOMER, MetaCyc_GJWX_1520_MONOMER, MetaCyc_GJWX_4255_MONOMER, OBV_22980, MetaCyc_GJWX_2336_MONOMER, OBV_04850, OBV_04860, OBV_04870, OBV_04880, OBV_13470, OBV_13480, OBV_13490, OBV_13500, OBV_17520, OBV_20500, OBV_21280, OBV_21290, OBV_21350, OBV_21360, OBV_21370, OBV_21380, OBV_26970, OBV_26990, OBV_38920, OBV_40980, OBV_35340, OBV_45490, MetaCyc_GJWX_502_MONOMER, MetaCyc_GJWX_503_MONOMER, MetaCyc_GJWX_504_MONOMER, MetaCyc_GJWX_505_MONOMER, MetaCyc_GJWX_1373_MONOMER, MetaCyc_GJWX_1374_MONOMER, MetaCyc_GJWX_1375_MONOMER, MetaCyc_GJWX_1376_MONOMER, OBV_03800, OBV_10850, OBV_11560, OBV_24290, OBV_26760, OBV_40110, OBV_45110, MetaCyc_GJWX_4574_MONOMER, MetaCyc_GJWX_4576_MONOMER, MetaCyc_GJWX_4577_MONOMER, OBV_26750, MetaCyc_GJWX_2714_MONOMER, OBV_15680, OBV_16360, OBV_38960, MetaCyc_GJWX_1594_MONOMER, MetaCyc_GJWX_1662_MONOMER, MetaCyc_GJWX_3955_MONOMER, OBV_01450, MetaCyc_GJWX_146_MONOMER, OBV_33950, MetaCyc_GJWX_3441_MONOMER, OBV_12080, OBV_17280, OBV_27990, MetaCyc_GJWX_4624_MONOMER, MetaCyc_GJWX_4605_MONOMER, MetaCyc_GJWX_3413_MONOMER, MetaCyc_GJWX_695_MONOMER